One subsystem of iPfal19, curated P. falciparum 3D7 (maureencarey/paradigm), a genome-scale metabolic model of Plasmodium falciparum 3D7: 45 reactions and 38 genes.
The model file names no subsystems; reactions are grouped by the subsystem or pathway that their identifiers have in BiGG, VMH, KEGG or MetaCyc, so a group may be only a fragment of its pathway.

reaction | equation | compartment | EC | gene rule | PMID
S-adenosylmethione:2-demthylmenaquinole methyltransferase (menaquinone 8) | 2-Demethylmenaquinol 8 + S-Adenosyl-L-methionine => S-Adenosyl-L-homocysteine + H+ + Menaquinol 8 | cytosol | 2.1.1.163 | PF3D7_0522300 | -
pantothenate kinase | ATP + (R)-Pantothenate => D-4'-Phosphopantothenate + ADP + H+ | cytosol | 2.7.1.33 | PANK1 [PF3D7_1420600] or PANK2 [PF3D7_1437400] | -
phosphopantothenate-cysteine ligase | D-4'-Phosphopantothenate + CTP + L-Cysteine => N-((R)-4-Phosphopantothenoyl)-L-cysteine + CMP + H+ + Diphosphate | cytosol | 6.3.2.5 | PPCS [PF3D7_1102400] or PF3D7_0412300 | -
Phosphopantothenoylcysteine decarboxylase | N-((R)-4-Phosphopantothenoyl)-L-cysteine + H+ => CO2 + Pantetheine 4'-phosphate | cytosol | 4.1.1.36 | PPCDC [PF3D7_0816100] | -
pantetheine-phosphate adenylyltransferase | ATP + H+ + Pantetheine 4'-phosphate => Dephospho-CoA + Diphosphate | cytosol | 2.7.7.3 | PPAT [PF3D7_0704700] | -
GTP cyclohydrolase I | GTP + H2O => 2-Amino-4-hydroxy-6-(erythro-1,2,3-trihydroxypropyl)dihydropteridine triphosphate + Formate + H+ | cytosol | 3.5.4.16 | GCH1 [PF3D7_1224000] | -
2-amino-4-hydroxy-6-hydroxymethyldihydropteridine diphosphokinase | 6-hydroxymethyl dihydropterin + ATP => 6-hydroxymethyl-dihydropterin pyrophosphate + AMP + H+ | cytosol | 2.7.6.3 | PPPK-DHPS [PF3D7_0810800] | -
dihydropteroate synthase | 4-Aminobenzoate + 6-hydroxymethyl-dihydropterin pyrophosphate => Dihydropteroate + Diphosphate | cytosol | 2.5.1.15 | PPPK-DHPS [PF3D7_0810800] | -
dihydrofolate synthase | ATP + Dihydropteroate + L-Glutamate => ADP + 7,8-Dihydrofolate + H+ + Phosphate | cytosol | 6.3.2.12, 6.3.2.17 | DHFS-FPGS [PF3D7_1324800] | -
dihydrofolate reductase | 7,8-Dihydrofolate + H+ + NADPH <=> NADP+ + 5,6,7,8-Tetrahydrofolate | cytosol | 1.5.1.3 | DHFR-TS [PF3D7_0417200] | -
nicotinamidase | H2O + Nicotinamide => Nicotinate + Ammonium | cytosol | 3.5.1.19 | Nico [PF3D7_0320500] | -
nicotinate phosphoribosyltransferase | ATP + H2O + Nicotinate + 5-Phospho-alpha-D-ribose 1-diphosphate => ADP + Nicotinate D-ribonucleotide + Phosphate + Diphosphate | cytosol | 6.3.4.21 | NAPRT [PF3D7_0629100] | -
coproporphyrinogen oxidase | Coproporphyrinogen III + 2 H+ + O2 => 2 CO2 + 2 H2O + Protoporphyrinogen IX | cytosol | 1.3.3.3 | CPO [PF3D7_1142400] | -
protoporphyrinogen oxidase | 1.5 O2 + Protoporphyrinogen IX => 3 H2O + Protoporphyrin | cytosol | 1.3.3.4 | PPO [PF3D7_1028100] | -
ferrochelatase | Fe2+ + Protoporphyrin => 2 H+ + Protoheme | cytosol | 4.99.1.1 | FC [PF3D7_1364900] | -
protoporphyrinogen oxidase | 3 Fumarate + Protoporphyrinogen IX => Protoporphyrin + 3 Succinate | cytosol | 1.3.3.4 | PPO [PF3D7_1028100] | -
riboflavin kinase | ATP + Riboflavin C17H20N4O6 => ADP + FMN C17H19N4O9P + H+ | cytosol | 2.7.1.26 | PF3D7_1359100 | -
FMN adenylyltransferase | ATP + FMN C17H19N4O9P + H+ => FAD + Diphosphate | cytosol | 2.7.7.2 | PF3D7_1015000 | -
hydroxymethylpyrimidine kinase | 4-Amino-5-hydroxymethyl-2-methylpyrimidine + ATP => 4-Amino-2-methyl-5-phosphomethylpyrimidine + ADP + H+ | cytosol | 2.7.1.49 | PF3D7_0520500 | -
phosphomethylpyrimidine kinase | 4-Amino-2-methyl-5-phosphomethylpyrimidine + ATP => 2-Methyl-4-amino-5-hydroxymethylpyrimidine diphosphate + ADP | cytosol | 2.7.4.7 | PF3D7_0520500 | -
thiamine-phosphate diphosphorylase | 2-Methyl-4-amino-5-hydroxymethylpyrimidine diphosphate + 4-Methyl-5-(2-phosphoethyl)-thiazole + H+ => Diphosphate + Thiamin monophosphate | cytosol | 2.5.1.3 | PF3D7_0614000 | -
thiamine-phosphate kinase | ATP + Thiamin monophosphate => ADP + Thiamine diphosphate | cytosol | 2.7.4.16 | - | -
Acidphosphatase | 2 H2O + Thiamine diphosphate => H+ + 2 Phosphate + Thiamin | cytosol | 3.1.3.2 | - | -
chorismate lyase | Chorismate => 4-Hydroxybenzoate + Pyruvate | cytosol | 4.1.3.40 | - | -
dimethylallyltranstransferase | Dimethylallyl diphosphate + Isopentenyl diphosphate => Geranyl diphosphate + Diphosphate | cytosol | 2.5.1.1 | FPPS/GGPPS [PF3D7_1128400] | -
geranyltranstransferase | Geranyl diphosphate + Isopentenyl diphosphate => Farnesyl diphosphate + Diphosphate | cytosol | 2.5.1.10 | FPPS/GGPPS [PF3D7_1128400] | -
Undecaprenyl diphosphate synthase | Farnesyl diphosphate + 8 Isopentenyl diphosphate => 8 Diphosphate + Undecaprenyl diphosphate | cytosol | 2.5.1.31 | CPT [PF3D7_0826400] | -
Octaprenyl pyrophosphate synthase | Farnesyl diphosphate + 5 Isopentenyl diphosphate => All-trans-Octaprenyl diphosphate + 5 Diphosphate | cytosol | 2.5.1.90 | OPP [PF3D7_0202700] | -
Acyl-carrier protein synthase | Apoprotein + CoA => Acyl carrier protein + H+ + Adenosine 3',5'-bisphosphate | apicoplast | 2.7.8.7 | ACPS [PF3D7_0420200] | -
Hydroxyethylthiazole kinase | 4-Methyl-5-(2-hydroxyethyl)-thiazole + ATP => 4-Methyl-5-(2-phosphoethyl)-thiazole + ADP + H+ | cytosol | 2.7.1.50 | DJ1 [PF3D7_0627500] or ThzK [PF3D7_1239600] or PF3D7_1143900 | -
NAD kinase | ATP + NAD+ => ADP + H+ + NADP+ | cytosol | 2.7.1.23 | PF3D7_0913300 | -
4-amino-4-deoxychorismate synthase | Chorismate + L-Glutamine => 4-amino-4-deoxychorismate + L-Glutamate | cytosol | 2.6.1.85 | pBAS [PF3D7_0922400] | -
4-aminobenzoate synthase | 4-amino-4-deoxychorismate => 4-Aminobenzoate + H+ + Pyruvate | cytosol | 4.1.3.38 | ADCL [PF3D7_1458400] | -
Glutamate-cysteine ligase | ATP + L-Cysteine + L-Glutamate => ADP + Gamma-L-Glutamyl-L-cysteine + H+ + Phosphate | cytosol | 6.3.2.2 | gammaGCS [PF3D7_0918900] | -
Glutathione synthase | ATP + Gamma-L-Glutamyl-L-cysteine + Glycine => ADP + Reduced glutathione + H+ + Phosphate | cytosol | 6.3.2.3 | GS [PF3D7_0512200] | -
GTHOr_c | Oxidized glutathione + H+ + NADPH <=> 2 Reduced glutathione + NADP+ | cytosol | 1.8.1.7 | GR [PF3D7_1419800] | -
Glutamyl-tRNA synthetase | ATP + L-Glutamate + TRNA (Glu) => AMP + L-Glutamyl-tRNA(Glu) + Diphosphate | cytosol | 6.1.1.17, 6.1.1.24 | PF3D7_1357200 or PF3D7_1349200 | -
pyridoxal 5'-phosphate synthase | H2O + O2 + Pyridoxamine 5'-phosphate => Hydrogen peroxide + Ammonium + Pyridoxal 5'-phosphate | cytosol | 1.4.3.5 | PF3D7_1459700 | -
Pyridoxal 5-phosphate phosphatase | H2O + Pyridoxal 5'-phosphate => Phosphate + Pyridoxal | cytosol | 3.1.3.74 | PNPase [PF3D7_0715000] | -
pyridoxal kinase | ATP + Pyridoxal => ADP + H+ + Pyridoxal 5'-phosphate | cytosol | 2.7.1.35 | PDXK [PF3D7_0616000] | -
pyridoxal kinase | ATP + Pyridoxamine => ADP + H+ + Pyridoxamine 5'-phosphate | cytosol | 2.7.1.35 | PDXK [PF3D7_0616000] | -
Hypothetical enyme | H2O + Pyridoxamine 5'-phosphate => Phosphate + Pyridoxamine | cytosol | 3.1.3.74 | PNPase [PF3D7_0715000] | -
pyridoxal kinase | ATP + Pyridoxine => ADP + H+ + Pyridoxine 5'-phosphate | cytosol | 2.7.1.35 | PDXK [PF3D7_0616000] | -
Pyridoxine 5-phosphate phosphatase | H2O + Pyridoxine 5'-phosphate => Phosphate + Pyridoxine | cytosol | 3.1.3.74 | PNPase [PF3D7_0715000] | -
Pyridoxine 5'-phosphate oxidase | H2O + O2 + Pyridoxine 5'-phosphate => Hydrogen peroxide + Pyridoxal 5'-phosphate | cytosol | 1.4.3.5 | PF3D7_1459700 | -

Genes: gammaGCS, PF3D7_0522300, PANK1, PANK2, PPCDC, PPCS, PF3D7_0412300, PPAT, DHFR-TS, DHFS-FPGS, PPPK-DHPS, GCH1, NAPRT, Nico, CPO, FC, PPO, PF3D7_1359100, PF3D7_0520500, PF3D7_0614000, PF3D7_1459700, PDXK, FPPS/GGPPS, GS, ACPS, DJ1, ThzK, PF3D7_1143900, CPT, OPP, PF3D7_0913300, PNPase, ADCL, PF3D7_1357200, PF3D7_1349200, PF3D7_1015000, pBAS, GR

Subsystem: Cofactor and Prosthetic Group Biosynthesis